Cardiolipin Biosynthesis CL(18:2(9Z,12Z)/18:0/14:0/20:5(5Z,8Z,11Z,14Z,17Z)) (PW300612)

Organism: Mus musculus
Category: Metabolic
Propagated by homology from PW218904

Description:
Cardiolipin (CL) is an important component of the inner mitochondrial membrane where it constitutes about 20% of the total lipid composition. It is essential for the optimal function of numerous enzymes that are involved in mitochondrial energy metabolism (Wikipedia). Cardiolipin biosynthesis occurs mainly in the mitochondria, but there also exists an alternative synthesis route for CDP-diacylglycerol that takes place in the endoplasmic reticulum. This second route may supplement this pathway. All membrane-localized enzymes are coloured dark green in the image. First, dihydroxyacetone phosphate (or glycerone phosphate) from glycolysis is used by the cytosolic enzyme glycerol-3-phosphate dehydrogenase [NAD(+)] to synthesize sn-glycerol 3-phosphate. Second, the mitochondrial outer membrane enzyme glycerol-3-phosphate acyltransferase esterifies an acyl-group to the sn-1 position of sn-glycerol 3-phosphate to form 1-acyl-sn-glycerol 3-phosphate (lysophosphatidic acid or LPA). Third, the enzyme 1-acyl-sn-glycerol-3-phosphate acyltransferase converts LPA into phosphatidic acid (PA or 1,2-diacyl-sn-glycerol 3-phosphate) by esterifying an acyl-group to the sn-2 position of the glycerol backbone. PA is then transferred to the inner mitochondrial membrane to continue cardiolipin synthesis. Fourth, magnesium-dependent phosphatidate cytidylyltransferase catalyzes the conversion of PA into CDP-diacylglycerol. Fifth, CDP-diacylglycerol--glycerol-3-phosphate 3-phosphatidyltransferase synthesizes phosphatidylglycerophosphate (PGP). Sixth, phosphatidylglycerophosphatase and protein-tyrosine phosphatase dephosphorylates PGP to form phosphatidylglycerol (PG). Last, cardiolipin synthase catalyzes the synthesis of cardiolipin by transferring a phosphatidyl group from a second CDP-diacylglycerol to PG. It requires a divalent metal cation cofactor.

Reactions among these elements:
1. Dihydroxyacetone phosphate + NADH => Glycerol 3-phosphate + NAD; enzyme: Glycerol-3-phosphate dehydrogenase [NAD(+)], cytoplasmic (Gpd1)
2. Linoleoyl-CoA + Glycerol 3-phosphate => Coenzyme A + LysoPA(18:2(9Z,12Z)/0:0); enzyme: Glycerol-3-phosphate acyltransferase (Gpam), glycerol-3-phosphate acyltransferase
3. LysoPA(18:2(9Z,12Z)/0:0) + Stearoyl-CoA => PA(18:2(9Z,12Z)/18:0) + Coenzyme A; enzyme: 1-Acyl-sn-glycerol-3-phosphate acyltransferase epsilon (Agpat5)
4. Cytidine triphosphate + PA(18:2(9Z,12Z)/18:0) => Pyrophosphate + CDP-DG(18:2(9Z,12Z)/18:0); enzyme: Phosphatidate cytidylyltransferase 2 (Cds2)
5. CDP-DG(18:2(9Z,12Z)/18:0) + Glycerol 3-phosphate => PGP(18:2(9Z,12Z)/18:0) + Cytidine monophosphate; enzyme: CDP-diacylglycerol--glycerol-3-phosphate 3-phosphatidyltransferase, mitochondrial (Pgs1)

Proteins:
Glycerol-3-phosphate dehydrogenase [NAD(+)], cytoplasmic (Gpd1, P13707); Glycerol-3-phosphate dehydrogenase [NAD(+)], cytoplasmic (Gpd1, Q5DTS5); 1-Acyl-sn-glycerol-3-phosphate acyltransferase epsilon (Agpat5, Q9D1E8); 1-acyl-sn-glycerol-3-phosphate acyltransferase epsilon (Agpat5, Q8CGN6); Phosphatidate cytidylyltransferase 2 (Cds2, Q99L43); Phosphatidate cytidylyltransferase 2 (Cds2, Q6NSU1); CDP-diacylglycerol--glycerol-3-phosphate 3-phosphatidyltransferase, mitochondrial (Pgs1, Q8BHF7); CDP-diacylglycerol--glycerol-3-phosphate 3-phosphatidyltransferase, mitochondrial (Pgs1, Q8R4R7); Phosphatidylglycerophosphatase and protein-tyrosine phosphatase 1 (Ptpmt1, Q66GT5); Phosphatidylglycerophosphatase and protein-tyrosine phosphatase 1 (Ptpmt1, Q9D622); Glycerol-3-phosphate acyltransferase; Cardiolipin synthase

Genes in the diagram:
Gpam, Crls1

Metabolites:
CDP-DG(14:0/20:5(5Z,8Z,11Z,14Z,17Z)); CDP-DG(18:2(9Z,12Z)/18:0); Coenzyme A; Cytidine monophosphate; Cytidine triphosphate; Dihydroxyacetone phosphate; Glycerol 3-phosphate; Hydrogen Ion; Linoleoyl-CoA; LysoPA(18:2(9Z,12Z)/0:0); NAD; NADH; PA(18:2(9Z,12Z)/18:0); PG(16:0/16:0); PGP(18:2(9Z,12Z)/18:0); Phosphate; Pyrophosphate; Stearoyl-CoA; Water